Propanoate metabolism in [Clostridium] sp. CAG:1013 (metagenomic species pangenome msp_0577)
Subsystem of Gut microbiome atlas model msp_0577, a genome-scale metabolic model of [Clostridium] sp. CAG:1013 (metagenomic species pangenome msp_0577). It holds 8 reactions.
The model file names no subsystems; reactions are grouped by the subsystem or pathway that their identifiers have in BiGG, VMH, KEGG or MetaCyc, so a group may be only a fragment of its pathway.

1. Propinol adenylate:CoA ligase (AMP-forming) (rxn00675), EC 6.2.1.1, 6.2.1.17
   CoA + Propionyladenylate → AMP + Propionyl-CoA  (cytosol)

2. acetyl-CoA:phosphate acetyltransferase (rxn00670), EC 2.3.1.8
   Phosphate + H+ + Propionyl-CoA ⇌ CoA + Propionyl phosphate  (cytosol)

3. ATP:acetate phosphotransferase (rxn00985), EC 2.7.2.1, 2.7.2.15
   ADP + Propionyl phosphate → ATP + H+ + Propionate  (cytosol)

4. 2-Hydroxybutyrate:NAD+ oxidoreductase (rxn00741), EC 1.1.1.27
   NADH + H+ + 2-Oxobutyrate → NAD + 2-Hydroxybutyrate  (cytosol)

5. Glycerone-phosphate phospho-lyase (rxn00748), EC 4.2.3.3
   Glycerone-phosphate → Phosphate + H+ + 2-Oxopropanal  (cytosol)

6. Propanoate:CoA ligase (AMP-forming) (rxn00986), EC 6.2.1.1, 6.2.1.17
   PPi + Propionyladenylate → ATP + H+ + Propionate  (cytosol)

7. Propane-1,2-diol:NAD+ oxidoreductase (rxn01615), EC 1.1.1.77
   NADH + H+ + L-Lactaldehyde → NAD + 1,2-Propanediol  (cytosol)

8. Acetyl-CoA:formate C-acetyltransferase (rxn04794), EC 2.3.1.54
   CoA + 2-Oxobutyrate → Formate + Propionyl-CoA  (cytosol)